KBase model GCF_000009125.1: Folate biosynthesis
Organism: Ralstonia pseudosolanacearum GMI1000
13 reactions and 10 genes.
The model file names no subsystems; reactions are grouped by the subsystem or pathway that their identifiers have in BiGG, VMH, KEGG or MetaCyc, so a group may be only a fragment of its pathway.

- L-Glutamine + Chorismate ⇌ L-Glutamate + ADC in the cytosol. chorismate:L-glutamine aminotransferase (EC 2.6.1.85), encoded by RS_RS14435 or RS_RS14435 or RS_RS13195. KEGG R01716.
- ATP + L-Glutamate + Dihydropteroate → ADP + Phosphate + H+ + Dihydrofolate in the cytosol. 7,8-dihydropteroate:L-glutamate ligase (ADP-forming) (EC 6.3.2.12, 6.3.2.17), encoded by RS_RS09945. KEGG R02237.
- ATP + L-Glutamate + Tetrahydrofolate → ADP + Phosphate + H+ + THF-L-glutamate in the cytosol. Tetrahydrofolate:L-glutamate gamma-ligase (ADP-forming) (EC 6.3.2.17), encoded by RS_RS09945. KEGG R00942.
- ADC → Pyruvate + H+ + ABEE in the cytosol. 4-amino-4-deoxychorismate pyruvate-lyase (EC 4.1.3.38), encoded by RS_RS13195. KEGG R05553.
- ABEE + 2-Amino-4-hydroxy-6-hydroxymethyl-7-8-dihydropteridinediphosphate → PPi + H+ + Dihydropteroate in the cytosol. 2-amino-4-hydroxy-6-hydroxymethyl-7,8-dihydropteridine-diphosphate:4-aminobenzoate 2-amino-4-hydroxydihydropteridine-6-methenyltransferase (EC 2.5.1.15), encoded by RS_RS07660. KEGG R03067.
- ABEE + 6-hydroxymethyl dihydropterin ⇌ H2O + Dihydropteroate in the cytosol. 2-amino-4-hydroxy-6-hydroxymethyl-7,8-dihydropteridine:4-aminobenzoate 2-amino-4-hydroxydihydropteridine-6-methenyltransferase (EC 2.5.1.15), encoded by RS_RS07660. KEGG R03066.
- H2O + GTP → Formamidopyrimidine nucleoside triphosphate in the cytosol. GTP 8,9-hydrolase (EC 3.5.4.16), encoded by RS_RS06955 or RS_RS11145. KEGG R00428.
- H2O + Formamidopyrimidine nucleoside triphosphate ⇌ Formate + H+ + 2,5-Diaminopyrimidine nucleoside triphosphate in the cytosol. formamidopyrimidine nucleoside triphosphate amidohydrolase (EC 3.5.4.16), encoded by RS_RS06955 or RS_RS11145. KEGG R05046.
- 2,5-Diaminopyrimidine nucleoside triphosphate ⇌ 2,5-Diamino-6-(5'-triphosphoryl-3',4'-trihydroxy-2'-oxopentyl)- amino-4-oxopyrimidine in the cytosol. 2,5-Diaminopyrimidine nucleoside triphosphate mutase (EC 3.5.4.16), encoded by RS_RS06955 or RS_RS11145. KEGG R05048.
- 2,5-Diamino-6-(5'-triphosphoryl-3',4'-trihydroxy-2'-oxopentyl)- amino-4-oxopyrimidine → H2O + 7,8-Dihydroneopterin 3'-triphosphate in the cytosol. 2-Amino-4-hydroxy-6-(erythro-1,2,3-trihydroxypropyl) dihydropteridine triphosphate hydrolase (EC 3.5.4.16), encoded by RS_RS06955 or RS_RS11145. KEGG R04639.
- 3 H2O + 7,8-Dihydroneopterin 3'-triphosphate → 3 Phosphate + 3 H+ + Dihydroneopterin in the cytosol. 2-Amino-4-hydroxy-6-(erythro-1,2,3-trihydroxypropyl) dihydropteridine triphosphate phosphohydrolase (alkaline optimum) (EC 3.1.3.1), encoded by RS_RS00480 and RS_RS00485. KEGG R04620.
- Dihydroneopterin ⇌ Glycolaldehyde + 6-hydroxymethyl dihydropterin in the cytosol. 2-amino-4-hydroxy-6-(D-erythro-1,2,3-trihydroxypropyl)-7,8-dihydropteridine glycolaldehyde-lyase (EC 4.1.2.25), encoded by RS_RS00775. KEGG R03504.
- ATP + 6-hydroxymethyl dihydropterin ⇌ AMP + H+ + 2-Amino-4-hydroxy-6-hydroxymethyl-7-8-dihydropteridinediphosphate in the cytosol. ATP:2-amino-4-hydroxy-6-hydroxymethyl-7,8-dihydropteridine 6'-pyrophosphotransferase (EC 2.7.6.3), encoded by RS_RS13170. KEGG R03503.